Propanoate metabolism in Campylobacter hominis (metagenomic species pangenome msp_0963c)
Subsystem of Gut microbiome atlas model msp_0963c, a genome-scale metabolic model of Campylobacter hominis (metagenomic species pangenome msp_0963c). It holds 5 reactions.
The model file names no subsystems; reactions are grouped by the subsystem or pathway that their identifiers have in BiGG, VMH, KEGG or MetaCyc, so a group may be only a fragment of its pathway.

- Phosphate + H+ + Propionyl-CoA <-> CoA + Propionyl phosphate in the cytosol. acetyl-CoA:phosphate acetyltransferase (EC 2.3.1.8), no gene assigned.
- ADP + Propionyl phosphate -> ATP + H+ + Propionate in the cytosol. ATP:acetate phosphotransferase (EC 2.7.2.1, 2.7.2.15), no gene assigned.
- H2O + 1-Aminocyclopropane-1-carboxylate -> NH3 + 2-Oxobutyrate in the cytosol. 1-Aminocyclopropane-1-carboxylate endolyase (deaminating) (EC 3.5.99.7), no gene assigned.
- Methylisocitrate <-> H2O + cis-2-Methylaconitate in the cytosol. (2S,3R)-3-Hydroxybutane-1,2,3-tricarboxylate hydro-lyase (EC 4.2.1.99), no gene assigned.
- Propionyl-CoA + Electron-transferring flavoprotein <-> Acrylyl-CoA + Reduced electron-transferring flavoprotein in the cytosol. Propanoyl-CoA:(acceptor) 2,3-oxidoreductase (EC 1.3.99.3), no gene assigned.